One subsystem of NCI_H23_Zielinski_2017_core (PhysiCelldFBA/dfba_sbml_models), a genome-scale metabolic model of Homo sapiens: 6 reactions and 7 genes.
The model file names no subsystems; reactions are grouped by the subsystem or pathway that their identifiers have in BiGG, VMH, KEGG or MetaCyc, so a group may be only a fragment of its pathway.

reaction | equation | compartment | EC | gene rule | PMID
L-2-aminoadipate shuttle (cytosol/mitochondria) | L-2-Aminoadipate [cytosol] + 2-Oxoglutarate [mitochondrion] <=> 2-Oxoglutarate [cytosol] + L-2-Aminoadipate [mitochondrion] | several | - | SLC25A21 | -
2-aminoadipate transaminase, irreversible | L-2-Aminoadipate + 2-Oxoglutarate => 2-Oxoadipate + L-Glutamate | cytosol | - | AADAT or AADAT | -
2-Oxoadipate:lipoamde 2-oxidoreductase(decarboxylating and acceptor-succinylating) (mitochondria) | 2-Oxoadipate + Coenzyme A + Nicotinamide adenine dinucleotide => CO2 + Glutaryl-CoA + Nicotinamide adenine dinucleotide - reduced | mitochondrion | 1.2.1.52, 1.2.4.2, 1.8.1.4 | (DLD and PDHX and DLST and OGDH) or (DLD and PDHX and DLST and OGDH) | -
saccharopine dehydrogenase (NADP, L-lysine forming), mitochondrial | 2-Oxoglutarate + H+ + L-Lysine + Nicotinamide adenine dinucleotide - reduced => H2O + Nicotinamide adenine dinucleotide + L-Saccharopine | mitochondrion | 1.5.1.8 | AASS | -
saccharopine dehydrogenase (NAD, L-glutamate forming), mitochondrial | H2O + Nicotinamide adenine dinucleotide + L-Saccharopine => L-2-Aminoadipate 6-semialdehyde + L-Glutamate + H+ + Nicotinamide adenine dinucleotide - reduced | mitochondrion | 1.5.1.10, 1.5.1.9 | AASS | -
L-aminoadipate-semialdehyde dehydrogenase (NADH), mitochondrial | L-2-Aminoadipate 6-semialdehyde + H2O + Nicotinamide adenine dinucleotide => L-2-Aminoadipate + 2 H+ + Nicotinamide adenine dinucleotide - reduced | mitochondrion | 1.2.1.31 | - | -

Subsystem: Lysine metabolism